AGORA 1.03 Clostridium hiranonis TO-931 DSM 13275, a genome-scale metabolic model of Clostridium hiranonis TO-931 DSM 13275: subsystems with one or two reactions

Aminobenzoate degradation
1. 4-Nitrophenyl phosphate phosphohydrolase
   4-nitrophenyl phosphate(2-) + H2O -> H+ + phosphate + 4-Hydroxynitrobenzene, p-Nitrophenol  (cytosol)
   Genes: 500633.7.peg.83

Tropane, piperidine and pyridine alkaloid biosynthesis
1. 2-Aminoadipate 6-semialdehyde, EC 1.2.1.31, 1.4.1.18
   L-allysine -> H2O + H+ + 1-piperideine-6-carboxylate  (cytosol)

Fatty acid oxidation
1. Acetyl Coenzyme A Acp Transacylase, EC 2.3.1.-, 2.3.1.179, 2.3.1.180
   acyl carrier protein + Acetyl-CoA <-> Acetyl-ACP + CoA  (cytosol)
   Genes: 500633.7.peg.895 and 500633.7.peg.900
2. Malonyl Coenzyme A-Acp Transacylase, EC 2.3.1.-, 2.3.1.0, 2.3.1.39
   acyl carrier protein + Malonyl-CoA <-> CoA + Malonyl-[acyl-carrier protein]  (cytosol)
   Genes: 500633.7.peg.897

Phosphonate and phosphinate metabolism
1. 2 aminoethylphosphonate pyruvate transaminase
   (2-Aminoethyl)phosphonate + pyruvate -> L-alanine + Phosphonoacetaldehyde  (cytosol)
   Genes: 500633.7.peg.1624

Biotin metabolism
1. biotin-[acetyl-CoA-carboxylase] ligase, irreversible
   Biotinyl-5-AMP + Diphosphate -> ATP + Biotin + H+  (cytosol)
   Genes: 500633.7.peg.1530
2. biotin-carboxyl-carrier-protein:carbon-dioxide ligase (ADP-forming)
   Holocarboxylase (biotin covalent bound to Lys residue of apoC) + ATP + Bicarbonate -> ADP + Carboxybiotin-carboxyl-carrier protein + H+ + phosphate  (cytosol)
   Genes: 500633.7.peg.1278 and 500633.7.peg.1279 and 500633.7.peg.1530

Nitrogen metabolism
1. carbamate hydro-lyase
   Carbamate + 2 H+ <-> CO2 + Ammonium  (cytosol)

Benzoate degradation
1. 4-carboxymuconolactone decarboxylase, EC 4.1.1.44
   2-Carboxy-2,5-dihydro-5-oxofuran-2-acetate + H+ -> 5-Oxo-4,5-dihydrofuran-2-acetate + CO2  (cytosol)
   Genes: 500633.7.peg.1903
2. muconate cycloisomerase, EC 5.5.1.1
   cis,cis-Muconate + H+ <-> mucolactone  (cytosol)
   Genes: 500633.7.peg.1937

Starch and sucrose metabolism
1. beta-fructofuranosidase, EC 3.2.1.26
   H2O + Sucrose 6-phosphate -> D-Fructose + D-Glucose 6-phosphate  (cytosol)
   Genes: 500633.7.peg.795

Urea cycle
1. L-Glutamate 5-Semialdehyde Dehydratase (Spontaneous)
   L-Glutamate 5-semialdehyde -> 1-Pyrroline-5-carboxylate + H2O + H+  (cytosol)
2. Spermidine Synthase, EC 2.5.1.16
   S-Adenosylmethioninamine + Putrescine -> 5-Methylthioadenosine + H+ + Spermidine  (cytosol)
   Genes: 500633.7.peg.1415

tRNA Charging
1. glutamyl-tRNA reductase, EC 1.2.1.70
   L-Glutamyl-tRNA(Glu) + H+ + NADPH -> L-Glutamate 1-semialdehyde + NADP+ + tRNA (Glu)  (cytosol)
2. Glutamyl-tRNA synthetase, EC 6.1.1, 6.1.1.17, 6.1.1.24
   ATP + L-glutamate(1-) + tRNA (Glu) -> AMP + L-Glutamyl-tRNA(Glu) + Diphosphate  (cytosol)
   Genes: 500633.7.peg.1463

Stickland reaction
1. Betaine reductase
   glycine betaine + 2 H+ + NADH + phosphate -> Acetyl phosphate + H2O + NAD+ + trimethylamine  (cytosol)
2. Glycine reductase
   Glycine + 2 H+ + NADH + phosphate -> Acetyl phosphate + H2O + NAD+ + Ammonium  (cytosol)

Tetrahydrobiopterin metabolism
1. GTP Cyclohydrolase I, EC 3.5.4.16
   GTP + H2O -> 7,8-dihydroneopterin 3-triphosphate(4-) + Formate + H+  (cytosol)
   Genes: 500633.7.peg.410

Miscellaneous
1. Carboxylic Acid Dissociation
   CO2 + H2O <-> H+ + Bicarbonate  (cytosol)
   Genes: 500633.7.peg.459

Histidine metabolism
1. histidinol-phosphatase, EC 3.1.3.15
   H2O + L-Histidinol phosphate -> L-Histidinol + phosphate  (cytosol)
   Genes: 500633.7.peg.1680 or (500633.7.peg.866 and 500633.7.peg.867)
2. Imidazole Acetaldeyde Dehydrogenase, EC 1.2.1.3
   H2O + imidazole-4-acetaldehyde + NAD+ -> 2 H+ + imidazol-4-ylacetate + NADH  (cytosol)
   Genes: 500633.7.peg.404

Tyrosine metabolism
1. Arogenate dehydrogenase (NAD+)
   L-Arogenate + NAD+ <-> CO2 + NADH + L-tyrosine  (cytosol)

Ubiquinone and other terpenoid-quinone biosynthesis
1. R04987
   2-Octaprenylphenol + H+ + NADPH + O2 -> 2-Octaprenyl-6-hydroxyphenol + H2O + NADP+  (cytosol)
   Genes: 500633.7.peg.1841

Aminophosphonate metabolism
1. phosphonoacetaldehyde hydrolase
   H2O + Phosphonoacetaldehyde -> acetaldehyde + phosphate  (cytosol)
   Genes: 500633.7.peg.1625

Oxidative phosphorylation
1. Inorganic Diphosphatase, EC 3.6.1.1
   H2O + Diphosphate -> H+ + 2 phosphate  (cytosol)
   Genes: 500633.7.peg.1052

Plant polysaccharide degradation
1. raffinose hydrolyzing enzyme, EC 3.2.1.26
   H2O + Raffinose -> D-Fructose + Melibiose  (cytosol)
   Genes: 500633.7.peg.795

Others
1. RE3351C
   5-Hydroxyisourate + H2O <-> (R)-Allantoin + CO2  (cytosol)
2. Peptide-methionine thioredoxin-disulfide S-oxidoreductase
   H2O + Peptide-L-methionine + Oxidized thioredoxin <-> Peptide-L-methionine (R)-S-oxide + Reduced thioredoxin  (cytosol)
   Genes: 500633.7.peg.1125

Selenoamino acid metabolism
1. Selenophosphate Synthase, EC 2.7.9.3
   ATP + H2O + Selenide -> AMP + phosphate + Selenophosphate  (cytosol)
   Genes: 500633.7.peg.1859

Lipopolysaccharide biosynthesis
1. dTDP-4-dehydrorhamnose reductase, reversible
   dTDP-4-dehydro-6-deoxy-L-mannose(2-) + H+ + NADPH <-> dTDP-L-rhamnose + NADP+  (cytosol)
   Genes: 500633.7.peg.1016

ROS detoxification
1. hydrogen peroxide reductase (thioredoxin), EC 1.11.1.15, 1.11.1.16
   Hydrogen peroxide + Reduced thioredoxin -> 2 H2O + Oxidized thioredoxin  (cytosol)
   Genes: 500633.7.peg.350 or 500633.7.peg.599

Sulfur metabolism
1. Thioredoxin reductase (EC 1.8.1.9)
   H+ + NADPH + Oxidized thioredoxin <-> NADP+ + Reduced thioredoxin  (cytosol)
   Genes: 500633.7.peg.349 or 500633.7.peg.377 or 500633.7.peg.600

Unassigned
1. D-Glyceraldehyde:NAD+ Oxidoreductase Ec:1.2.1.3
   D-Glyceraldehyde + H2O + NAD+ <-> D-glycerate + 2 H+ + NADH  (cytosol)
   Genes: 500633.7.peg.404